Lactobacillus plantarum strain LP2 (Tjmoutinho/Lactobacillus): Pyrimidine metabolism
Organism: Lactiplantibacillus plantarum
43 reactions and 40 genes.
The model file names no subsystems; reactions are grouped by the subsystem or pathway that their identifiers have in BiGG, VMH, KEGG or MetaCyc, so a group may be only a fragment of its pathway.

- ATP + CMP + H+ <-> ADP + CDP in the cytosol. ATP:CMP phosphotransferase (EC 2.7.4.14, 2.7.4.25), encoded by 1590_._467_._peg_._1567.
- CDP + trdrd -> H2O + dCDP + trdox in the cytosol. 2'-Deoxycytidine diphosphate:oxidized-thioredoxin 2'-oxidoreductase (EC 1.17.4.1), encoded by 1590_._467_._peg_._2324 and 1590_._467_._peg_._541 and 1590_._467_._peg_._542.
- ATP + dCDP <-> ADP + dCTP in the cytosol. ATP:dCDP phosphotransferase (EC 2.7.4.6), encoded by 1590_._467_._peg_._209.
- ATP + H+ + dCMP <-> ADP + dCDP in the cytosol. ATP:dCMP phosphotransferase (EC 2.7.4.14, 2.7.4.25), encoded by 1590_._467_._peg_._1567.
- NADPH + H+ + trdox <-> NADP + trdrd in the cytosol. NADPH:oxidized-thioredoxin oxidoreductase (EC 1.6.4.5, 1.8.1.9), encoded by 1590_._467_._peg_._2252 or 1590_._467_._peg_._607.
- CTP + trdrd -> H2O + dCTP + trdox in the cytosol. 2'-Deoxyuridine 5'-triphosphate:oxydized-thioredoxin 2'-oxidoreductase (EC 1.17.4.2), encoded by 1590_._467_._peg_._2554.
- UTP + trdrd -> H2O + dUTP + trdox in the cytosol. 2'-Deoxyuridine 5'-triphosphate:oxydized-thioredoxin 2'-oxidoreductase (EC 1.17.4.2), encoded by 1590_._467_._peg_._2554.
- ATP + dUDP <-> ADP + dUTP in the cytosol. ATP:dUDP phosphotransferase (EC 2.7.4.6), encoded by 1590_._467_._peg_._209.
- H2O + dUTP -> PPi + 2 H+ + dUMP in the cytosol. dUTP nucleotidohydrolase (EC 3.6.1.19, 3.6.1.23), encoded by 1590_._467_._peg_._519 or 1590_._467_._peg_._2944.
- ATP + Deoxyuridine <-> ADP + H+ + dUMP in the cytosol. ATP:deoxyuridine 5'-phosphotransferase (EC 2.7.1.21), encoded by 1590_._467_._peg_._2091.
- ATP + H+ + dUMP <-> ADP + dUDP in the cytosol. ATP:dUMP phosphotransferase (EC 2.7.4.4, 2.7.4.9), encoded by 1590_._467_._peg_._1331.
- 5-10-Methylenetetrahydrofolate + dUMP -> dTMP + Dihydrofolate in the cytosol. 5,10-Methylenetetrahydrofolate:dUMP C-methyltransferase (EC 2.1.1.45), encoded by 1590_._467_._peg_._1556.
- ATP + Thymidine <-> ADP + H+ + dTMP in the cytosol. ATP:thymidine 5'-phosphotransferase (EC 2.7.1.21), encoded by 1590_._467_._peg_._2091.
- ATP + H+ + dTMP <-> ADP + dTDP in the cytosol. ATP:dTMP phosphotransferase (EC 2.7.4.12, 2.7.4.13, 2.7.4.9), encoded by 1590_._467_._peg_._550.
- ATP + dTDP <-> ADP + TTP in the cytosol. ATP:dTDP phosphotransferase (EC 2.7.4.6), encoded by 1590_._467_._peg_._209.
- UDP + trdrd -> H2O + dUDP + trdox in the cytosol. 2'-Deoxyuridine 5'-diphosphate:oxidized-thioredoxin 2'-oxidoreductase (EC 1.17.4.1), encoded by 1590_._467_._peg_._2324 and 1590_._467_._peg_._541 and 1590_._467_._peg_._542.
- ATP + CDP <-> ADP + CTP in the cytosol. ATP:CDP phosphotransferase (EC 2.7.4.6), encoded by 1590_._467_._peg_._209.
- ATP + NH3 + UTP <-> ADP + Phosphate + CTP + 2 H+ in the cytosol. UTP:ammonia ligase(ADP-forming) (EC 6.3.4.2), encoded by 1590_._467_._peg_._421 or 1590_._467_._peg_._620.
- H2O + H+ + dCMP -> NH3 + dUMP in the cytosol. dCMP aminohydrolase (EC 3.5.4.12), encoded by 1590_._467_._peg_._1867.
- PRPP + Orotate -> PPi + H+ + Orotidylic acid in the cytosol. Orotidine-5'-phosphate:diphosphate phospho-alpha-D-ribosyl-transferase (EC 2.4.2.10), encoded by 1590_._467_._peg_._2344 or 1590_._467_._peg_._2365.
- H+ + Orotidylic acid -> CO2 + UMP in the cytosol. orotidine-5'-phosphate carboxy-lyase (UMP-forming) (EC 4.1.1.23), encoded by 1590_._467_._peg_._2345.
- GTP + Uridine <-> GDP + H+ + UMP in the cytosol. GTP:uridine 5'-phosphotransferase (EC 2.7.1.48), encoded by 1590_._467_._peg_._1284.
- ATP + H+ + UMP <-> ADP + UDP in the cytosol. ATP:UMP phosphotransferase (EC 2.7.4.14, 2.7.4.22, 2.7.4.4), encoded by 1590_._467_._peg_._881 or 1590_._467_._peg_._1331.
- ATP + Uridine <-> ADP + H+ + UMP in the cytosol. ATP:uridine 5'-phosphotransferase (EC 2.7.1.48), encoded by 1590_._467_._peg_._1284.
- ITP + Uridine <-> H+ + IDP + UMP in the cytosol. ITP:uridine 5'-phosphotransferase (EC 2.7.1.48), encoded by 1590_._467_._peg_._1284.
- ITP + Cytidine <-> CMP + H+ + IDP in the cytosol. ITP:cytidine 5'-phosphotransferase (EC 2.7.1.48), encoded by 1590_._467_._peg_._1567.
- H2O + S-Dihydroorotate <-> H+ + N-Carbamoyl-L-aspartate in the cytosol. (S)-Dihydroorotate amidohydrolase (EC 3.5.2.3), encoded by 1590_._467_._peg_._2349.
- GTP + Cytidine <-> GDP + CMP + H+ in the cytosol. GTP:cytidine 5'-phosphotransferase (EC 2.7.1.-, 2.7.1.48), encoded by 1590_._467_._peg_._1284.
- H2O + 2',3'-Cyclic CMP -> H+ + 3'-CMP in the cytosol. 2',3'-Cyclic CMP 3'-nucleotidohydrolase (EC 3.1.4.16), encoded by 1590_._467_._peg_._2938.
- NAD + Hydrouracil <-> NADH + H+ + Uracil in the cytosol. 5,6-Dihydrouracil:NAD+ oxidoreductase (EC 1.3.1.1), encoded by 1590_._467_._peg_._1679.
- Uracil + ribose-5-phosphate -> H2O + Pseudouridine 5'-phosphate in the cytosol. uracil hydro-lyase (adding D-ribose 5-phosphate;pseudouridine-5'-phosphate-forming) (EC 3.2.-.-, 4.2.1.70), encoded by 1590_._467_._peg_._1112 and 1590_._467_._peg_._1480 and 1590_._467_._peg_._1572.
- Uracil + PRPP -> PPi + H+ + UMP in the cytosol. UMP:diphosphate phospho-alpha-D-ribosyltransferase (EC 2.4.2.9), encoded by (1590_._467_._peg_._1481 or 1590_._467_._peg_._2351) and 1590_._467_._peg_._2086.
- Phosphate + Uridine <-> Uracil + Ribose 1-phosphate in the cytosol. Uridine:phosphate alpha-D-ribosyltransferase (EC 2.4.2.2, 2.4.2.3), encoded by 1590_._467_._peg_._108.
- H2O + 2',3'-Cyclic UMP -> H+ + 3'-UMP in the cytosol. 2',3'-Cyclic UMP 3'-nucleotidohydrolase (EC 3.1.4.16), encoded by 1590_._467_._peg_._2938.
- H2O + 2 ATP + L-Glutamine + H2CO3 -> 2 ADP + Phosphate + L-Glutamate + 2 H+ + Carbamoylphosphate in the cytosol. hydrogen-carbonate:L-glutamine amido-ligase (ADP-forming, carbamate-phosphorylating) (EC 6.3.5.5), encoded by (1590_._467_._peg_._1482 or 1590_._467_._peg_._2348 or 1590_._467_._peg_._449) and (1590_._467_._peg_._1483 or 1590_._467_._peg_._2347 or 1590_._467_._peg_._448).
- L-Aspartate + Carbamoylphosphate -> Phosphate + H+ + N-Carbamoyl-L-aspartate in the cytosol. Carbamoyl-phosphate:L-aspartate carbamoyltransferase (EC 2.1.3.2), encoded by 1590_._467_._peg_._2350.
- ATP + Cytidine <-> ADP + CMP + H+ in the cytosol. ATP:cytidine 5'-phosphotransferase (EC 2.7.1.-, 2.7.1.213, 2.7.1.48), encoded by 1590_._467_._peg_._1284.
- H2O + H+ + Deoxycytidine -> NH3 + Deoxyuridine in the cytosol. Deoxycytidine aminohydrolase (EC 3.5.4.14, 3.5.4.5), encoded by 1590_._467_._peg_._1319.
- H2O + H+ + Cytidine -> NH3 + Uridine in the cytosol. Cytidine aminohydrolase (EC 3.5.4.5), encoded by 1590_._467_._peg_._1319.
- NAD + Dihydrothymine <-> NADH + H+ + Thymine in the cytosol. 5,6-Dihydrothymine:NAD+ oxidoreductase (EC 1.3.1.1), encoded by 1590_._467_._peg_._1679.
- ATP + UDP <-> ADP + UTP in the cytosol. ATP:UDP phosphotransferase (EC 2.7.4.6), encoded by 1590_._467_._peg_._209.
- H2O + ATP + L-Glutamine + UTP -> ADP + Phosphate + L-Glutamate + CTP + 2 H+ in the cytosol. UTP:L-glutamine amido-ligase (ADP-forming) (EC 6.3.4.2), encoded by 1590_._467_._peg_._421 or 1590_._467_._peg_._620.
- UTP + Cytidine <-> UDP + CMP + H+ in the cytosol. UTP:cytidine 5'-phosphotransferase (EC 2.7.1.48), encoded by 1590_._467_._peg_._1284.